Glutamate metabolism in Streptococcus pneumoniae 6963 05
Subsystem of AGORA2 Streptococcus pneumoniae 6963 05, a genome-scale metabolic model of Streptococcus pneumoniae 6963 05, version 2.01. It holds 6 reactions and 5 genes.

- D-Glutamate <=> L-glutamate in the cytosol. glutamate racemase (EC 5.1.1.3), encoded by 760865.3.1792.peg. MetaNetX MNXR31606.
- 2-Oxoglutarate + L-alanine <=> L-glutamate + Pyruvate in the cytosol. L-Alanine Transaminase (EC 2.6.1.2), encoded by 760865.3.1898.peg. Rhea 19456; KEGG R00258; MetaNetX MNXR95698.
- ATP + L-glutamate + Ammonium => ADP + L-glutamine + proton + hydrogenphosphate in the cytosol. Glutamine Synthetase (EC 6.3.1.2), encoded by 760865.3.459_18.peg. Rhea 16172; KEGG R00253; MetaNetX MNXR100024.
- 2 L-glutamate + Nicotinamide adenine dinucleotide phosphate <=> 2-Oxoglutarate + L-glutamine + proton + Nicotinamide adenine dinucleotide phosphate - reduced in the cytosol. L-Glutamate:NADP+ oxidoreductase (transaminating) (EC 1.4.1.13), encoded by SPAR124_RS10065 and unknown gene. MetaNetX MNXR31609.
- L-glutamate + Water + Nicotinamide adenine dinucleotide phosphate <=> 2-Oxoglutarate + proton + Nicotinamide adenine dinucleotide phosphate - reduced + Ammonium in the cytosol. glutamate dehydrogenase (NADP) (EC 1.4.1.4), encoded by 760865.3.1236_8.peg. MetaNetX MNXR82980.
- 1-Pyrroline-5-carboxylate + 2 Water + Nicotinamide adenine dinucleotide => L-glutamate + proton + Nicotinamide adenine dinucleotide - reduced in the cytosol. 1-pyrroline-5-carboxylate dehydrogenase (EC 1.5.1.12), no gene assigned. MetaNetX MNXR69619.